Cardiolipin Biosynthesis CL(18:2(9Z,12Z)/20:2(11Z,14Z)/22:5(4Z,7Z,10Z,13Z,16Z)/22:5(4Z,7Z,10Z,13Z,16Z)) (SMP0218084)

Organism: Homo sapiens
Category: Metabolic

Summary:
Cardiolipin (CL) is an important component of the inner mitochondrial membrane where it constitutes about 20% of the total lipid composition. It is essential for the optimal function of numerous enzymes that are involved in mitochondrial energy metabolism (Wikipedia). Cardiolipin biosynthesis occurs mainly in the mitochondria, but there also exists an alternative synthesis route for CDP-diacylglycerol that takes place in the endoplasmic reticulum. This second route may supplement this pathway. All membrane-localized enzymes are coloured dark green in the image. First, dihydroxyacetone phosphate (or glycerone phosphate) from glycolysis is used by the cytosolic enzyme glycerol-3-phosphate dehydrogenase [NAD(+)] to synthesize sn-glycerol 3-phosphate. Second, the mitochondrial outer membrane enzyme glycerol-3-phosphate acyltransferase esterifies an acyl-group to the sn-1 position of sn-glycerol 3-phosphate to form 1-acyl-sn-glycerol 3-phosphate (lysophosphatidic acid or LPA). Third, the enzyme 1-acyl-sn-glycerol-3-phosphate acyltransferase converts LPA into phosphatidic acid (PA or 1,2-diacyl-sn-glycerol 3-phosphate) by esterifying an acyl-group to the sn-2 position of the glycerol backbone. PA is then transferred to the inner mitochondrial membrane to continue cardiolipin synthesis. Fourth, magnesium-dependent phosphatidate cytidylyltransferase catalyzes the conversion of PA into CDP-diacylglycerol. Fifth, CDP-diacylglycerol--glycerol-3-phosphate 3-phosphatidyltransferase synthesizes phosphatidylglycerophosphate (PGP). Sixth, phosphatidylglycerophosphatase and protein-tyrosine phosphatase dephosphorylates PGP to form phosphatidylglycerol (PG). Last, cardiolipin synthase catalyzes the synthesis of cardiolipin by transferring a phosphatidyl group from a second CDP-diacylglycerol to PG. It requires a divalent metal cation cofactor.

References:
PMID 16678169, PMID 21173190, PMID 22409430, PMID 18238778, PMID 16460752, PMID 24549054, PMID 7772607, PMID 14702039, PMID 17974005